Glycine, serine and threonine metabolism in Streptococcus pyogenes NZ131
Subsystem of 471876.6 (emmamglass/Bacterial_Pathogens_GENRE_Database), a genome-scale metabolic model of Streptococcus pyogenes NZ131. It holds 7 reactions and 10 genes.
The model file names no subsystems; reactions are grouped by the subsystem or pathway that their identifiers have in BiGG, VMH, KEGG or MetaCyc, so a group may be only a fragment of its pathway.
The model names genes by KEGG entries, such as spg:SpyM3_0664. These are probably homologs, not this organism's own genes.

1. dihydrolipoylprotein:NAD+ oxidoreductase (rxn30386_c), EC 1.8.1.4
   Dihydrolipolprotein + NAD ⇌ Lipoylprotein + NADH + H+  (cytosol)
   Genes: spg:SpyM3_0664

2. R09800 (rxn16641_c), EC 3.5.4.44
   Ectoine + H2O ⇌ (2S)-2-acetamido-4-aminobutanoate  (cytosol)
   Genes: cace:CACET_c38080 or ocn:CUC15_04445

3. L-O-Phosphoserine phosphohydrolase (rxn30983_c), EC 3.1.3.3
   phosphoserine + H2O → Phosphate + L-Serine  (cytosol)
   Genes: obj:EIO64_02585 or pmg:P9301_05411

4. L-Serine Ammonia-Lyase (rxn32961_c), EC 4.2.1.13, 4.3.1.17, 4.3.1.19
   L-Serine → NH3 + Pyruvate  (cytosol)
   Genes: spm:spyM18_2225 or soz:Spy49_1794

5. 5,10-Methylenetetrahydrofolate:glycine hydroxymethyltransferase (rxn38130_c), EC 2.1.2.1
   L-Serine + Tetrahydrofolate ⇌ H2O + Glycine + 5-10-Methylenetetrahydrofolate  (cytosol)
   Genes: soz:Spy49_0898

6. Aspartate-Semialdehyde Dehydrogenase (rxn33374_c), EC 1.2.1.11
   4-Phospho-L-aspartate + NADPH + H+ ⇌ NADP + Phosphate + L-Aspartate4-semialdehyde  (cytosol)
   Genes: kci:CKCE_0405

7. L-2,4-diaminobutyrate:2-oxoglutarate 4-aminotransferase (rxn04786_c), EC 2.6.1.-, 2.6.1.76
   L-Aspartate4-semialdehyde + L-Glutamate ⇌ 2-Oxoglutarate + L-2,4-Diaminobutyrate  (cytosol)
   Genes: thk:CCZ27_04215